Biotin metabolism in an organism that the file does not name
Subsystem of Halo_GEM_v2 (Halo-GEM), a genome-scale metabolic model of an organism that the file does not name. It holds 7 reactions and 10 genes.

1. malonyl-[acyl-carrier protein]-methyl-ester:malonyl-[acyl-carrier protein] C-acyltransferase (R10115), EC 2.3.1.41, 2.3.1.179
   Malonyl-[acyl-carrier protein] + Malonyl-[acp] methyl ester ⇌ Acyl-carrier protein + 3-Ketoglutaryl-[acp] methyl ester + CO2  (cytosol)
   Genes: TD01GL002265 or TD01GL000147

2. glutaryl-[acp]-methyl-ester:malonyl-[acyl-carrier protein] C-acyltransferase (decarboxylating) (R10119), EC 2.3.1.41, 2.3.1.179
   Malonyl-[acyl-carrier protein] + Glutaryl-[acp] methyl ester ⇌ Acyl-carrier protein + 3-Ketopimeloyl-[acp] methyl ester + CO2  (cytosol)
   Genes: TD01GL002265 or TD01GL000147

3. pimeloyl-[acyl-carrier protein]:L-alanine C-pimeloyltransferase (decarboxylating) (R10124), EC 2.3.1.47
   Pimeloyl-[acyl-carrier protein] + L-Alanine ⇌ 8-Amino-7-oxononanoate + Acyl-carrier protein + CO2  (cytosol)
   Genes: TD01GL000626 or TD01GL002477

4. 3-hydroxypimeloyl-[acp]-methyl-ester:NADP+ oxidoreductase (R10120), EC 1.1.1.100
   3-Ketopimeloyl-[acp] methyl ester + Nicotinamide adenine dinucleotide phosphate - reduced + H+ ⇌ 3-Hydroxypimeloyl-[acp] methyl ester + Nicotinamide adenine dinucleotide phosphate  (cytosol)
   Genes: TD01GL000777 or TD01GL000572 or TD01GL002055 or TD01GL001906 or TD01GL002267

5. 3-hydroxypimeloyl-[acp]-methyl-ester hydro-lyase (R10121), EC 4.2.1.59
   3-Hydroxypimeloyl-[acp] methyl ester ⇌ Enoylpimeloyl-[acp] methyl ester + H2O  (cytosol)
   Genes: TD01GL000534

6. 3-hydroxyglutaryl-[acp]-methyl-ester:NADP+ oxidoreductase (R10116), EC 1.1.1.100
   3-Ketoglutaryl-[acp] methyl ester + Nicotinamide adenine dinucleotide phosphate - reduced + H+ ⇌ 3-Hydroxyglutaryl-[acp] methyl ester + Nicotinamide adenine dinucleotide phosphate  (cytosol)
   Genes: TD01GL000777 or TD01GL000572 or TD01GL002055 or TD01GL001906 or TD01GL002267

7. 3-hydroxyglutaryl-[acp]-methyl-ester hydro-lyase (R10117), EC 4.2.1.59
   3-Hydroxyglutaryl-[acp] methyl ester ⇌ Enoylglutaryl-[acp] methyl ester + H2O  (cytosol)
   Genes: TD01GL000534

Genes: TD01GL002265, TD01GL000147, TD01GL000777, TD01GL000572, TD01GL002055, TD01GL001906, TD01GL002267, TD01GL000534, TD01GL000626, TD01GL002477